One subsystem of AGORA2 Escherichia coli 5 0588, a genome-scale metabolic model of Escherichia coli 5 0588, version 2.01: 15 reactions and 17 genes.

1. 3,4-Dihydroxy-2-butanone-4-phosphate synthase, EC 4.1.99.12
   D-ribulose 5-phosphate(2-) => 3,4-dihydroxy-2-butanone 4-phosphate + Formate + H+  (cytosol)
   Genes: 869671.4.2586_6.peg

2. riboflavin synthase, EC 2.5.1.9
   4-(1-D-Ribitylamino)-5-aminouracil + 3,4-dihydroxy-2-butanone 4-phosphate => 6,7-Dimethyl-8-(1-D-ribityl)lumazine + 2 H2O + phosphate  (cytosol)
   Genes: 869671.4.4346_8.peg

3. riboflavin synthase, EC 2.5.1.9
   2 6,7-Dimethyl-8-(1-D-ribityl)lumazine => 4-(1-D-Ribitylamino)-5-aminouracil + Riboflavin  (cytosol)
   Genes: 869671.4.1016_10.peg

4. Riboflavin Kinase, EC 2.7.1.26
   ATP + Riboflavin => ADP + FMN + H+  (cytosol)
   Genes: 869671.4.3965_19_17.peg

5. Acid Phosphatase (FMN), EC 3.1.3.2
   FMN + H2O => phosphate + Riboflavin  (cytosol)
   Genes: WP_000114267.1

6. FMN Adenylyltransferase, EC 2.7.7.2
   ATP + FMN + H+ => FAD + Diphosphate  (cytosol)
   Genes: 869671.4.3965_19_17.peg

7. FMN reductase, EC 1.5.1.29
   FMN + H+ + NADH => Reduced FMN + NAD+  (cytosol)
   Genes: WP_001028095.1 or EC50588_RS21085

8. diaminohydroxyphosphoribosylaminopryrimidine deaminase (25drapp), EC 3.5.4.26
   2,5-Diamino-6-(ribosylamino)-4-(3H)-pyrimidinone 5-phosphate + H2O + H+ => 5-Amino-6-(5-phosphoribosylamino)uracil + Ammonium  (cytosol)
   Genes: 869671.4.4345_2_5.peg

9. 5-amino-6-(5-phosphoribosylamino)uracil reductase, EC 1.1.1.193
   5-Amino-6-(5-phosphoribosylamino)uracil + H+ + NADPH => 5-Amino-6-(5-phosphoribitylamino)uracil + NADP+  (cytosol)
   Genes: 869671.4.4345_2_5.peg

10. pyrimidine phosphatase, EC 3.1.3.-
   5-Amino-6-(5-phosphoribitylamino)uracil + H2O => 4-(1-D-Ribitylamino)-5-aminouracil + phosphate  (cytosol)

11. Ferroxidase, EC 1.16.3.1
   4 Fe2+ + 4 H+ + O2 => 4 Fe3+ + 2 H2O  (cytosol)
   Genes: EC50588_RS20455

12. GTP cyclohydrolase II, EC 3.5.4.25
   GTP + 3 H2O => 2,5-Diamino-6-hydroxy-4-(5-phosphoribosylamino)-pyrimidine + Formate + 2 H+ + Diphosphate  (cytosol)
   Genes: 869671.4.636.peg

13. diaminohydroxyphosphoribosylaminopyrimidine deaminase, EC 3.5.4.26
   2,5-Diamino-6-hydroxy-4-(5-phosphoribosylamino)-pyrimidine + H2O + H+ => 5-Amino-6-(5-phosphoribosylamino)uracil + Ammonium  (cytosol)
   Genes: (EC50588_RS02755 and EC50588_RS02755) or (WP_001295158.1 or EC50588_RS12320)

14. GTP diphosphokinase, EC 2.7.6.5
   ATP + GTP => AMP + Guanosine 3-diphosphate 5-triphosphate + H+  (cytosol)
   Genes: EC50588_RS12810 or EC50588_RS08525

15. 5-Nucleotidase (dTMP), EC 3.1.3.35, 3.1.3.5, 3.1.3.89
   H2O + NMN => phosphate + N-Ribosylnicotinamide  (cytosol)
   Genes: EC50588_RS02420 or EC50588_RS06450

Subsystem: Vitamin B2 metabolism